One subsystem of AGORA2 Helicobacter pylori SouthAfrica7, a genome-scale metabolic model of Helicobacter pylori SouthAfrica7, version 2.01: 9 reactions and 11 genes.
Reactions are grouped by the subsystem they have in other AGORA2 strains.

1. Carbamoyl-Phosphate Synthase (Glutamine-Hydrolysing), EC 6.3.5.5
   2 ATP + L-glutamine + H2O + Bicarbonate => 2 ADP + Carbamoyl phosphate + L-glutamate + 2 H+ + phosphate  (cytoplasm)
   Genes: 907239.3.1239_4.peg or 907239.3.905_1.peg

2. aspartate carbamoyltransferase, EC 2.1.3.2
   L-aspartate + Carbamoyl phosphate => N-Carbamoyl-L-aspartate + H+ + phosphate  (cytoplasm)
   Genes: 907239.3.366_5.peg

3. Dihydroorotase, EC 3.5.2.3
   (S)-dihydroorotate + H2O <=> N-Carbamoyl-L-aspartate + H+  (cytoplasm)
   Genes: 907239.3.548_6.peg

4. CTP Synthase (Glutamine), EC 6.3.4.2
   ATP + L-glutamine + H2O + UTP => ADP + CTP + L-glutamate + 2 H+ + phosphate  (cytoplasm)
   Genes: 907239.3.346_19.peg

5. dihydoorotic acid dehydrogenase (quinone8), EC 1.3.5.2
   (S)-dihydroorotate + Ubiquinone-8 => Orotate + Ubiquinol-8  (cytoplasm)
   Genes: 907239.3.441_7.peg

6. Orotidine-5-phosphate pyrophosphate phosphoribosyltransferase, EC 2.4.2.10
   Orotate + 5-Phospho-alpha-D-ribose 1-diphosphate => Orotidine 5-phosphate + Diphosphate  (cytoplasm)
   Genes: 907239.3.1260_13.peg

7. Orotidine-5-Phosphate Decarboxylase, EC 4.1.1.23
   H+ + Orotidine 5-phosphate => CO2 + UMP  (cytoplasm)
   Genes: 907239.3.5_14.peg

8. dihydroorotic acid (menaquinone-8), EC 1.3.5.2
   (S)-dihydroorotate + Menaquinone 8 => Menaquinol 8 + Orotate  (cytoplasm)
   Genes: 907239.3.441_7.peg

9. yUMP synthetase, EC 4.2.1.70
   alpha-D-Ribose 5-phosphate + uracil <=> H2O + Pseudouridine 5-phosphate  (cytoplasm)
   Genes: (HPSA_RS05110 and unknown gene) or (HPSA_RS06700 and unknown gene and HPSA_RS03435 and unknown genes

Subsystem: Pyrimidine synthesis